Metabolic pathways - Diaphorobacter nitroreducens (part 6 of 7)
KEGG pathway dpy01100
Organism: Diaphorobacter nitroreducens (Prokaryotes > Bacteria > Betaproteobacteria > Diaphorobacter)
Genes are placed on KEGG's reference pathway by orthology. The organism may not use every step.

Further reactions:
- Succinate semialdehyde <=> 2,4-Dihydroxyhept-2-enedioate. Succinate semialdehyde + Pyruvate <=> 2,4-Dihydroxyhept-2-enedioate (R01647, EC 4.1.2.52). Catalysed by 4-hydroxy-2-oxoheptanedioate aldolase: BA022_12540.
- 4-Hydroxybutanoic acid <=> Succinate semialdehyde. 4-Hydroxybutanoic acid + NAD+ <=> Succinate semialdehyde + NADH + H+ (R01644, EC 1.1.1.61). Catalysed by 4-hydroxybutyrate dehydrogenase: BA022_03250.
- 2-Methylpropanoyl-CoA <=> 2-Methylprop-2-enoyl-CoA. 2-Methylpropanoyl-CoA + Acceptor <=> 2-Methylprop-2-enoyl-CoA + Reduced acceptor (R02661, EC 1.3.8.1, 1.3.8.7). Catalysed by butyryl-CoA dehydrogenase: BA022_17140; acyl-CoA dehydrogenase: BA022_03510, BA022_13780, BA022_14255, BA022_14525.
- 2-Methylprop-2-enoyl-CoA <=> (S)-3-Hydroxyisobutyryl-CoA. 2-Methylprop-2-enoyl-CoA + H2O <=> (S)-3-Hydroxyisobutyryl-CoA (R04224, EC 4.2.1.17). Catalysed by enoyl-CoA hydratase: BA022_17760.
- (S)-3-Hydroxyisobutyrate <=> (S)-Methylmalonate semialdehyde. (S)-3-Hydroxyisobutyrate + NAD+ <=> (S)-Methylmalonate semialdehyde + NADH + H+ (R05066, EC 1.1.1.31). Catalysed by 3-hydroxyisobutyrate dehydrogenase: BA022_05055, BA022_12865.
- (S)-Methylmalonate semialdehyde <=> Propanoyl-CoA. (S)-Methylmalonate semialdehyde + CoA + NAD+ <=> Propanoyl-CoA + CO2 + NADH + H+ (R00935, EC 1.2.1.27). Catalysed by malonate-semialdehyde dehydrogenase (acetylating) / methylmalonate-semialdehyde dehydrogenase: BA022_05035, BA022_15120.
- (S)-Methylmalonate semialdehyde <=> Methylmalonate. (S)-Methylmalonate semialdehyde + NAD+ + H2O <=> Methylmalonate + NADH + H+ (R03869, EC 1.2.1.3). Catalysed by aldehyde dehydrogenase (NAD+): BA022_03405.
- (S)-Methylmalonate semialdehyde <=> L-3-Aminoisobutanoate. L-Alanine + (S)-Methylmalonate semialdehyde <=> Pyruvate + L-3-Aminoisobutanoate (R04187, EC 2.6.1.18). Catalysed by beta-alanine--pyruvate transaminase: BA022_15125.
- (9Z,12Z,15Z)-Octadecatrienoic acid <=> Phosphatidylcholine. Phosphatidylcholine + H2O <=> 1-Acyl-sn-glycero-3-phosphocholine + (9Z,12Z,15Z)-Octadecatrienoic acid (R07859, EC 3.1.1.4). Catalysed by phospholipase A1/A2: BA022_16670.
- (9Z,12Z,15Z)-Octadecatrienoic acid <=> Phosphatidylcholine. Phosphatidylcholine + H2O <=> 2-Acyl-sn-glycero-3-phosphocholine + (9Z,12Z,15Z)-Octadecatrienoic acid (R07860, EC 3.1.1.32). Catalysed by phospholipase A1/A2: BA022_16670.
- D-Phenylalanine <=> Phenylpyruvate. D-Phenylalanine + H2O + Quinone <=> Phenylpyruvate + Ammonia + Hydroquinone (R01374, EC 1.4.5.1). Catalysed by D-amino-acid dehydrogenase: BA022_07680, BA022_14480, BA022_16575.
- Phenylpyruvate <=> 2-Hydroxyphenylacetate. Phenylpyruvate + Oxygen <=> 2-Hydroxyphenylacetate + CO2 (R01372, EC 1.13.11.27). Catalysed by 4-hydroxyphenylpyruvate dioxygenase: BA022_12240.
- 2-Phenylacetamide <=> Phenylacetic acid. 2-Phenylacetamide + H2O <=> Phenylacetic acid + Ammonia (R02540, EC 3.5.1.4). Catalysed by amidase: BA022_05970.
- 3-Fumarylpyruvate <=> Fumarate + Pyruvate. 3-Fumarylpyruvate + H2O <=> Fumarate + Pyruvate (R01085, EC 3.7.1.20). Catalysed by fumarylpyruvate hydrolase: BA022_05705.
- L-Phenylalanine <=> L-Tyrosine. Tetrahydrobiopterin + L-Phenylalanine + Oxygen <=> Dihydrobiopterin + L-Tyrosine + H2O (R01795, EC 1.14.16.1). Catalysed by phenylalanine-4-hydroxylase: BA022_12250.
- (S)-4-Hydroxymandelate <=> 4-Hydroxyphenylglyoxylate. (S)-4-Hydroxymandelate + Oxygen <=> 4-Hydroxyphenylglyoxylate + Hydrogen peroxide (R06633, EC 1.1.3.46). Catalysed by 4-hydroxymandelate oxidase: BA022_12275.
- Itaconate <=> Itaconyl-CoA. ATP + Itaconate + CoA <=> ADP + Orthophosphate + Itaconyl-CoA (R02404, EC 6.2.1.5). Catalysed by succinyl-CoA synthetase alpha subunit: BA022_15430; succinyl-CoA synthetase beta subunit: BA022_15425.
- Itaconate <=> Itaconyl-CoA. Succinyl-CoA + Itaconate <=> Succinate + Itaconyl-CoA (R02407, EC 2.8.3.-). Catalysed by itaconate CoA-transferase: BA022_14260.
- Glycerone phosphate <=> Methylglyoxal. Glycerone phosphate <=> Methylglyoxal + Orthophosphate (R01016, EC 4.2.3.3). Catalysed by methylglyoxal synthase: BA022_00485.
- D-Fructose 6-phosphate <=> D-Fructose 1,6-bisphosphate. Diphosphate + D-Fructose 6-phosphate <=> Orthophosphate + D-Fructose 1,6-bisphosphate (R00764, EC 2.7.1.90). Catalysed by ATP-dependent phosphofructokinase / diphosphate-dependent phosphofructokinase: BA022_00685.
- GTP <=> Guanosine 3'-diphosphate 5'-triphosphate. ATP + GTP <=> AMP + Guanosine 3'-diphosphate 5'-triphosphate (R00429, EC 2.7.6.5). Catalysed by GTP pyrophosphokinase: BA022_01220; GTP diphosphokinase / guanosine-3',5'-bis(diphosphate) 3'-diphosphatase: BA022_10475; GTP pyrophosphokinase: BA022_04140.
- Guanosine 3'-diphosphate 5'-triphosphate <=> Guanosine 3',5'-bis(diphosphate). Guanosine 3'-diphosphate 5'-triphosphate + H2O <=> Guanosine 3',5'-bis(diphosphate) + Orthophosphate (R03409, EC 3.6.1.11, 3.6.1.40). Catalysed by exopolyphosphatase / guanosine-5'-triphosphate,3'-diphosphate pyrophosphatase: BA022_06630.
- Guanosine 3',5'-bis(diphosphate) <=> GDP. Guanosine 3',5'-bis(diphosphate) + H2O <=> GDP + Diphosphate (R00336, EC 3.1.7.2). Catalysed by GTP diphosphokinase / guanosine-3',5'-bis(diphosphate) 3'-diphosphatase: BA022_10475.
- GDP <=> GTP. GTP + Pyruvate <=> GDP + Phosphoenolpyruvate (R00430, EC 2.7.1.40). Catalysed by pyruvate kinase: BA022_16065.
- 3',5'-Cyclic GMP <=> GMP. 3',5'-Cyclic GMP + H2O <=> GMP (R01234, EC 3.1.4.17). Catalysed by 3',5'-cyclic-nucleotide phosphodiesterase: BA022_07200.
- Xanthosine 5'-phosphate <=> Xanthosine. Xanthosine 5'-phosphate + H2O <=> Xanthosine + Orthophosphate (R02719, EC 3.1.3.5). Catalysed by 5'-nucleotidase: BA022_09015, BA022_11510; 5'/3'-nucleotidase: BA022_09405; 5'-nucleotidase / UDP-sugar diphosphatase: BA022_11365.
- Xanthosine <=> Xanthine. Xanthosine + Orthophosphate <=> Xanthine + alpha-D-Ribose 1-phosphate (R02297, EC 2.4.2.1). Catalysed by purine/pyrimidine-nucleoside phosphorylase: BA022_02530.
- dGTP <=> dGMP. dGTP + H2O <=> dGMP + Diphosphate (R01855, EC 3.6.1.-). Catalysed by XTP/dITP diphosphohydrolase: BA022_04295, BA022_10510.
- dGTP <=> Deoxyguanosine. dGTP + H2O <=> Deoxyguanosine + Triphosphate (R01856, EC 3.1.5.1). Catalysed by dGTPase: BA022_11205.
- Deoxyguanosine <=> dGMP. dGMP + H2O <=> Deoxyguanosine + Orthophosphate (R01968, EC 3.1.3.5). Catalysed by 5'-nucleotidase: BA022_09015, BA022_11510; 5'/3'-nucleotidase: BA022_09405; 5'-nucleotidase / UDP-sugar diphosphatase: BA022_11365.
- GTP <=> dGTP. GTP + Formate <=> dGTP + CO2 + H2O (R11633, EC 1.1.98.6). Catalysed by ribonucleoside-triphosphate reductase (formate): BA022_14405.
- Dihydrofolate <=> Folate. Dihydrofolate + NAD+ <=> Folate + NADH + H+ (R02235, EC 1.5.1.3). Catalysed by dihydrofolate reductase: BA022_08225.
- Folate <=> Tetrahydrofolate. Tetrahydrofolate + 2 NAD+ <=> Folate + 2 NADH + 2 H+ (R00937, EC 1.5.1.3). Catalysed by dihydrofolate reductase: BA022_08225.
- Tetrahydrofolate <=> 10-Formyltetrahydrofolate. 10-Formyltetrahydrofolate + H2O <=> Formate + Tetrahydrofolate (R00944, EC 3.5.1.10). Catalysed by formyltetrahydrofolate deformylase: BA022_12815.
- Folinic acid <=> 5,10-Methenyltetrahydrofolate. ATP + Folinic acid + H+ <=> ADP + Orthophosphate + 5,10-Methenyltetrahydrofolate (R02301, EC 6.3.3.2). Catalysed by 5-formyltetrahydrofolate cyclo-ligase: BA022_12300.
- Tetrahydrofolate <=> 10-Formyltetrahydrofolate. L-Methionyl-tRNA + 10-Formyltetrahydrofolate <=> Tetrahydrofolate + N-Formylmethionyl-tRNA (R03940, EC 2.1.2.9). Catalysed by methionyl-tRNA formyltransferase: BA022_15395.
- Tetrahydrofolate <=> 5,10-Methenyltetrahydrofolate. 5'-Phosphoribosylglycinamide + 5,10-Methenyltetrahydrofolate + H2O <=> 5'-Phosphoribosyl-N-formylglycinamide + Tetrahydrofolate (R04326, EC 2.1.2.2). Catalysed by phosphoribosylglycinamide formyltransferase 1: BA022_00085.
- Folate <=> Tetrahydrofolate. Tetrahydrofolate + 2 NADP+ <=> Folate + 2 NADPH + 2 H+ (R00940, EC 1.5.1.3). Catalysed by dihydrofolate reductase: BA022_08225.
- Dihydrofolate <=> Folate. Dihydrofolate + NADP+ <=> Folate + NADPH + H+ (R02236, EC 1.5.1.3). Catalysed by dihydrofolate reductase: BA022_08225.
- L-Methionine <=> Methanethiol. O-Acetyl-L-homoserine + Methanethiol <=> L-Methionine + Acetate (R00651, EC 2.5.1.49). Catalysed by O-acetylhomoserine (thiol)-lyase: BA022_02980, BA022_06170, BA022_16720.
- Thiosulfate <=> Sulfite. Thiosulfate + Cyanide ion <=> Sulfite + Thiocyanate (R01931, EC 2.8.1.1). Catalysed by thiosulfate/3-mercaptopyruvate sulfurtransferase: BA022_02950, BA022_10040.
- P1,P4-Bis(5'-adenosyl)tetraphosphate <=> ADP. P1,P4-Bis(5'-adenosyl)tetraphosphate + H2O <=> 2 ADP (R00125, EC 3.6.1.41). Catalysed by bis(5'-nucleosyl)-tetraphosphatase (symmetrical): BA022_09485.
- AMP <=> Adenine. AMP + H2O <=> Adenine + D-Ribose 5-phosphate (R00182, EC 3.2.2.4). Catalysed by AMP nucleosidase: BA022_12490.
- AMP <=> Adenosine. ATP + Adenosine <=> ADP + AMP (R00185, EC 2.7.1.20). Catalysed by adenosine kinase: BA022_17695.
- Adenosine <=> Adenine. Adenosine + Orthophosphate <=> Adenine + alpha-D-Ribose 1-phosphate (R01561, EC 2.4.2.1). Catalysed by purine-nucleoside/S-methyl-5'-thioadenosine phosphorylase / adenosine deaminase: BA022_05695; purine/pyrimidine-nucleoside phosphorylase: BA022_02530.
- AMP <=> Adenine. AMP + Diphosphate <=> Adenine + 5-Phospho-alpha-D-ribose 1-diphosphate (R00190, EC 2.4.2.7). Catalysed by adenine phosphoribosyltransferase: BA022_14945.
- 3',5'-Cyclic AMP <=> AMP. 3',5'-Cyclic AMP + H2O <=> AMP (R00191, EC 3.1.4.17). Catalysed by 3',5'-cyclic-nucleotide phosphodiesterase: BA022_07200.
- dATP <=> dADP. dATP + Pyruvate <=> dADP + Phosphoenolpyruvate (R01138, EC 2.7.1.40). Catalysed by pyruvate kinase: BA022_16065.
- dADP <=> dAMP. ATP + dAMP <=> ADP + dADP (R01547, EC 2.7.4.3). Catalysed by adenylate kinase: BA022_06290.
- dAMP <=> Deoxyadenosine. dAMP + H2O <=> Deoxyadenosine + Orthophosphate (R02088, EC 3.1.3.5). Catalysed by 5'-nucleotidase: BA022_09015, BA022_11510; 5'/3'-nucleotidase: BA022_09405; 5'-nucleotidase / UDP-sugar diphosphatase: BA022_11365.
- Deoxyadenosine <=> Deoxyinosine. Deoxyadenosine + H2O <=> Deoxyinosine + Ammonia (R02556, EC 3.5.4.4). Catalysed by adenosine deaminase: BA022_04300.
- ATP <=> dATP. ATP + Formate <=> dATP + CO2 + H2O (R11634, EC 1.1.98.6). Catalysed by ribonucleoside-triphosphate reductase (formate): BA022_14405.
- Cob(I)yrinate a,c diamide <=> Adenosyl cobyrinate a,c diamide. Cob(I)yrinate a,c diamide + ATP <=> Adenosyl cobyrinate a,c diamide + Triphosphate (R05220, EC 2.5.1.17). Catalysed by cob(I)alamin adenosyltransferase: BA022_14605; cob(I)alamin adenosyltransferase: BA022_09700.
- 1-(5'-Phosphoribosyl)-5-amino-4-imidazolecarboxamide <=> 5-Amino-4-imidazolecarboxyamide. 1-(5'-Phosphoribosyl)-5-amino-4-imidazolecarboxamide + Diphosphate <=> 5-Amino-4-imidazolecarboxyamide + 5-Phospho-alpha-D-ribose 1-diphosphate (R04378, EC 2.4.2.7). Catalysed by adenine phosphoribosyltransferase: BA022_14945.
- Hypoxanthine <=> Adenine. Adenine + H2O <=> Hypoxanthine + Ammonia (R01244, EC 3.5.4.2). Catalysed by adenine deaminase: BA022_01495.
- IMP <=> GMP. IMP + Ammonia + NADP+ <=> GMP + NADPH + H+ (R01134, EC 1.7.1.7). Catalysed by GMP reductase: BA022_00355.
- Dimethylallyl diphosphate <=> tRNA containing 6-isopentenyladenosine. Dimethylallyl diphosphate + tRNA adenine <=> Diphosphate + tRNA containing 6-isopentenyladenosine (R01122, EC 2.5.1.75). Catalysed by tRNA dimethylallyltransferase: BA022_01420.
- 3-Methyl-2-oxobutanoic acid <=> L-Valine. L-Valine + Pyruvate <=> 3-Methyl-2-oxobutanoic acid + L-Alanine (R01215, EC 2.6.1.66). Catalysed by alanine-synthesizing transaminase: BA022_00960.
- D-Fructose 1-phosphate <=> Glycerone phosphate. D-Fructose 1-phosphate <=> Glycerone phosphate + D-Glyceraldehyde (R02568, EC 4.1.2.13). Catalysed by fructose-bisphosphate aldolase, class II: BA022_16070.
- D-Mannose <=> D-Mannose 6-phosphate. Protein N(pi)-phospho-L-histidine + D-Mannose <=> Protein histidine + D-Mannose 6-phosphate (R02630, EC 2.7.1.191). Catalysed by mannose PTS system EIIA component: BA022_13455.
- beta-D-Glucose <=> beta-D-Glucose 6-phosphate. ATP + beta-D-Glucose <=> ADP + beta-D-Glucose 6-phosphate (R01600, EC 2.7.1.2). Catalysed by glucokinase: BA022_12345.
- CTP <=> CMP. CTP + H2O <=> CMP + Diphosphate (R00515, EC 3.6.1.-). Catalysed by nucleoside triphosphate pyrophosphatase: BA022_05555.
- CMP <=> Cytidine. CMP + H2O <=> Cytidine + Orthophosphate (R00511, EC 3.1.3.5). Catalysed by 5'-nucleotidase: BA022_09015, BA022_11510; 5'/3'-nucleotidase: BA022_09405; 5'-nucleotidase / UDP-sugar diphosphatase: BA022_11365.
- Cytidine <=> Cytosine. Cytidine + Orthophosphate <=> Cytosine + alpha-D-Ribose 1-phosphate (R02296, EC 2.4.2.2). Catalysed by purine/pyrimidine-nucleoside phosphorylase: BA022_02530.
- dCTP <=> dUTP. dCTP + H2O <=> dUTP + Ammonia (R02325, EC 3.5.4.13). Catalysed by dCTP deaminase: dcd (BA022_09550).
- dUDP <=> dUMP. ATP + dUMP <=> ADP + dUDP (R02098, EC 2.7.4.9). Catalysed by dTMP kinase: BA022_03280.
- dUTP <=> UTP. UTP + Formate <=> dUTP + CO2 + H2O (R11635, EC 1.1.98.6). Catalysed by ribonucleoside-triphosphate reductase (formate): BA022_14405.
- CTP <=> dCTP. CTP + Formate <=> dCTP + CO2 + H2O (R11636, EC 1.1.98.6). Catalysed by ribonucleoside-triphosphate reductase (formate): BA022_14405.
- D-Serine <=> Pyruvate. D-Serine <=> Pyruvate + Ammonia (R00221, EC 4.3.1.18). Catalysed by D-serine dehydratase: BA022_05980.
- L-Serine <=> Dehydroalanine. L-Serine <=> Dehydroalanine + H2O (R00590, EC 4.3.1.17). Catalysed by L-serine dehydratase: BA022_14375.
- L-Serine <=> 5,10-Methylenetetrahydromethanopterin. L-Serine + 5,6,7,8-Tetrahydromethanopterin <=> 5,10-Methylenetetrahydromethanopterin + Glycine + H2O (R09099, EC 2.1.2.1). Catalysed by glycine hydroxymethyltransferase: glyA.
- N-Acetyl-D-glucosamine <=> N-Acetyl-alpha-D-glucosamine 1-phosphate. N-Acetyl-D-glucosamine + ATP <=> N-Acetyl-alpha-D-glucosamine 1-phosphate + ADP (R08968, EC 2.7.1.162, 2.7.1.-). Catalysed by N-acetylmuramate 1-kinase: BA022_15045.
- Chitobiose <=> N-Acetyl-D-glucosamine. Chitobiose + H2O <=> 2 N-Acetyl-D-glucosamine (R00022, EC 3.2.1.52). Catalysed by beta-N-acetylhexosaminidase: BA022_00680.
- Uroporphyrinogen I <=> Coproporphyrinogen I. Uroporphyrinogen I <=> Coproporphyrinogen I + 4 CO2 (R04972, EC 4.1.1.37). Catalysed by uroporphyrinogen decarboxylase: BA022_16705.
- Heme <=> Heme O. Heme + H2O + trans,trans-Farnesyl diphosphate <=> Heme O + Diphosphate (R07411, EC 2.5.1.141). Catalysed by heme o synthase: BA022_18100.
- Heme O <=> Heme A. Heme O + H2O + 2 Acceptor <=> Heme A + 2 Reduced acceptor (R07412, EC 1.17.99.9). Catalysed by heme a synthase: BA022_18095.
- L-Proline <=> Hydroxyproline. L-Proline + 2-Oxoglutarate + Oxygen <=> Hydroxyproline + Succinate + CO2 (R01252, EC 1.14.11.2). Catalysed by prolyl 4-hydroxylase: BA022_00520.
- Hydroxyproline <=> L-1-Pyrroline-3-hydroxy-5-carboxylate. Hydroxyproline + NAD+ <=> L-1-Pyrroline-3-hydroxy-5-carboxylate + NADH + H+ (R03291, EC 1.5.1.2). Catalysed by pyrroline-5-carboxylate reductase: BA022_13045.
- Hydroxyproline <=> L-1-Pyrroline-3-hydroxy-5-carboxylate. Hydroxyproline + NADP+ <=> L-1-Pyrroline-3-hydroxy-5-carboxylate + NADPH + H+ (R03293, EC 1.5.1.2). Catalysed by pyrroline-5-carboxylate reductase: BA022_13045.
- UMP <=> UTP. UTP + H2O <=> UMP + Diphosphate (R00662, EC 3.6.1.-). Catalysed by nucleoside triphosphate pyrophosphatase: BA022_05555; UTP pyrophosphatase: BA022_01920.
- UMP <=> Uridine. UMP + H2O <=> Uridine + Orthophosphate (R00963, EC 3.1.3.5). Catalysed by 5'-nucleotidase: BA022_09015, BA022_11510; 5'/3'-nucleotidase: BA022_09405; 5'-nucleotidase / UDP-sugar diphosphatase: BA022_11365.
- UMP <=> Uracil. UMP + Diphosphate <=> Uracil + 5-Phospho-alpha-D-ribose 1-diphosphate (R00966, EC 2.4.2.9). Catalysed by uracil phosphoribosyltransferase: BA022_05610; pyrimidine operon attenuation protein / uracil phosphoribosyltransferase: BA022_17885.
- Riboflavin <=> FMN. FMN + H2O <=> Riboflavin + Orthophosphate (R00548, EC 3.1.3.102). Catalysed by FMN hydrolase / 5-amino-6-(5-phospho-D-ribitylamino)uracil phosphatase: BA022_02965.
- Thiamin diphosphate <=> Thiamin monophosphate. Thiamin diphosphate + H2O <=> Thiamin monophosphate + Orthophosphate (R00615, EC 3.6.1.-). Catalysed by ribosome biogenesis GTPase / thiamine phosphate phosphatase: BA022_00260.
- Thiamin diphosphate <=> Thiamin triphosphate. Thiamin diphosphate + ADP <=> Thiamin triphosphate + AMP (R11319, EC 2.7.4.3). Catalysed by adenylate kinase: BA022_06290.
- Inositol 1-phosphate <=> myo-Inositol. Inositol 1-phosphate + H2O <=> myo-Inositol + Orthophosphate (R01185, EC 3.1.3.25). Catalysed by myo-inositol-1(or 4)-monophosphatase: BA022_09980.
- Menaquinone <=> Menaquinol. Menaquinone + H+ + NADH <=> Menaquinol + NAD+ (R02964, EC 1.6.5.2). Catalysed by NAD(P)H dehydrogenase (quinone): BA022_12435; NAD(P)H dehydrogenase (quinone): BA022_05065, BA022_14620.
- 4-Hydroxybenzoate <=> 4-Hydroxybenzaldehyde. 4-Hydroxybenzaldehyde + NAD+ + H2O <=> 4-Hydroxybenzoate + NADH + H+ (R01293, EC 1.2.1.28). Catalysed by benzaldehyde dehydrogenase (NAD): BA022_02115.
- 2-Polyprenyl-6-methoxy-1,4-benzoquinone <=> 2-Polyprenyl-3-methyl-6-methoxy-1,4-benzoquinone. 2-Polyprenyl-6-methoxy-1,4-benzoquinone + S-Adenosyl-L-methionine <=> 2-Polyprenyl-3-methyl-6-methoxy-1,4-benzoquinone + S-Adenosyl-L-homocysteine (R08774). Catalysed by demethylmenaquinone methyltransferase / 2-methoxy-6-polyprenyl-1,4-benzoquinol methylase: BA022_10745.
- 2-Polyprenyl-3-methyl-6-methoxy-1,4-benzoquinone <=> 2-Polyprenyl-3-methyl-5-hydroxy-6-methoxy-1,4-benzoquinone. 2-Polyprenyl-3-methyl-6-methoxy-1,4-benzoquinone + Reduced acceptor + Oxygen <=> 2-Polyprenyl-3-methyl-5-hydroxy-6-methoxy-1,4-benzoquinone + Acceptor + H2O (R08775, EC 1.14.13.-). Catalysed by 3-demethoxyubiquinol 3-hydroxylase: BA022_11415.
- Links Ubiquinol and Ubiquinone. 2 Ubiquinol + Oxygen + 4 H+ <=> 2 Ubiquinone + 2 H2O + 4 H+ (R11325, EC 7.1.1.7). Catalysed by cytochrome bd ubiquinol oxidase subunit I: BA022_04345; cytochrome bd ubiquinol oxidase subunit II: BA022_04350.
- Links Ubiquinol and Ubiquinone. 2 Ubiquinol + Oxygen + 8 H+ <=> 2 Ubiquinone + 2 H2O + 8 H+ (R11335, EC 7.1.1.3). Catalysed by cytochrome o ubiquinol oxidase subunit II: BA022_02360; cytochrome o ubiquinol oxidase subunit I: BA022_02355.
- meso-2,6-Diaminoheptanedioate <=> UDP-N-acetylmuramoyl-L-alanyl-gamma-D-glutamyl-meso-2,6-diaminopimelate. ATP + UDP-N-acetylmuramoyl-L-alanyl-D-glutamate + meso-2,6-Diaminoheptanedioate <=> ADP + Orthophosphate + UDP-N-acetylmuramoyl-L-alanyl-gamma-D-glutamyl-meso-2,6-diaminopimelate (R02788, EC 6.3.2.13). Catalysed by UDP-N-acetylmuramoyl-L-alanyl-D-glutamate--2,6-diaminopimelate ligase: BA022_17500.
- UDP-N-acetylmuramoyl-L-alanyl-gamma-D-glutamyl-meso-2,6-diaminopimelate <=> UDP-N-acetylmuramoyl-L-alanyl-D-glutamyl-6-carboxy-L-lysyl-D-alanyl-D-alanine. ATP + UDP-N-acetylmuramoyl-L-alanyl-gamma-D-glutamyl-meso-2,6-diaminopimelate + D-Alanyl-D-alanine <=> ADP + Orthophosphate + UDP-N-acetylmuramoyl-L-alanyl-D-glutamyl-6-carboxy-L-lysyl-D-alanyl-D-alanine (R04617, EC 6.3.2.10). Catalysed by UDP-N-acetylmuramoyl-tripeptide--D-alanyl-D-alanine ligase: BA022_17505; MurE/MurF fusion protein: BA022_17500.
- UDP-N-acetylmuramoyl-L-alanyl-D-glutamyl-6-carboxy-L-lysyl-D-alanyl-D-alanine <=> Undecaprenyl-diphospho-N-acetylmuramoyl-L-alanyl-D-glutamyl-meso-2,6-diaminopimeloyl-D-alanyl-D-alanine. UDP-N-acetylmuramoyl-L-alanyl-D-glutamyl-6-carboxy-L-lysyl-D-alanyl-D-alanine + di-trans,poly-cis-Undecaprenyl phosphate <=> UMP + Undecaprenyl-diphospho-N-acetylmuramoyl-L-alanyl-D-glutamyl-meso-2,6-diaminopimeloyl-D-alanyl-D-alanine (R05630, EC 2.7.8.13). Catalysed by phospho-N-acetylmuramoyl-pentapeptide-transferase: BA022_17510.
- Undecaprenyl-diphospho-N-acetylmuramoyl-L-alanyl-D-glutamyl-meso-2,6-diaminopimeloyl-D-alanyl-D-alanine <=> Undecaprenyl-diphospho-N-acetylmuramoyl-(N-acetylglucosamine)-L-alanyl-D-glutamyl-meso-2,6-diaminopimeloyl-D-alanyl-D-alanine. Undecaprenyl-diphospho-N-acetylmuramoyl-L-alanyl-D-glutamyl-meso-2,6-diaminopimeloyl-D-alanyl-D-alanine + UDP-N-acetyl-alpha-D-glucosamine <=> Undecaprenyl-diphospho-N-acetylmuramoyl-(N-acetylglucosamine)-L-alanyl-D-glutamyl-meso-2,6-diaminopimeloyl-D-alanyl-D-alanine + UDP (R05032, EC 2.4.1.227). Catalysed by UDP-N-acetylglucosamine--N-acetylmuramyl-(pentapeptide) pyrophosphoryl-undecaprenol N-acetylglucosamine transferase: BA022_17525.
- UDP-glucose <=> alpha,alpha'-Trehalose 6-phosphate. UDP-glucose + alpha-D-Glucose 6-phosphate <=> UDP + alpha,alpha'-Trehalose 6-phosphate (R02737, EC 2.4.1.15). Catalysed by trehalose 6-phosphate synthase: BA022_12340.
- alpha,alpha'-Trehalose 6-phosphate <=> alpha,alpha-Trehalose. alpha,alpha'-Trehalose 6-phosphate + H2O <=> alpha,alpha-Trehalose + Orthophosphate (R02778, EC 3.1.3.12). Catalysed by trehalose 6-phosphate phosphatase: BA022_12330.
- D-Glucuronolactone <=> D-Glucarate. D-Glucuronolactone + NAD+ + 2 H2O <=> D-Glucarate + NADH + H+ (R02957, EC 1.2.1.3). Catalysed by aldehyde dehydrogenase (NAD+): BA022_03405.
- D-Glucarate <=> 5-Dehydro-4-deoxy-D-glucarate. D-Glucarate <=> 5-Dehydro-4-deoxy-D-glucarate + H2O (R02752, EC 4.2.1.40). Catalysed by glucarate dehydratase: BA022_05110, gudD (BA022_05140).
- 5-Dehydro-4-deoxy-D-glucarate <=> 2,5-Dioxopentanoate. 5-Dehydro-4-deoxy-D-glucarate <=> 2,5-Dioxopentanoate + H2O + CO2 (R02279, EC 4.2.1.41). Catalysed by 5-dehydro-4-deoxyglucarate dehydratase: BA022_05125.
- 2,5-Dioxopentanoate <=> 2-Oxoglutarate. 2,5-Dioxopentanoate + NAD+ + H2O <=> 2-Oxoglutarate + NADH + H+ (R11768, EC 1.2.1.-). Catalysed by alpha-ketoglutaric semialdehyde dehydrogenase: BA022_09570.
- D-Glucarate <=> 2-Dehydro-3-deoxy-D-glucarate. D-Glucarate <=> 2-Dehydro-3-deoxy-D-glucarate + H2O (R08056, EC 4.2.1.40). Catalysed by glucarate dehydratase: BA022_05110, gudD.
- O-Succinyl-L-homoserine <=> L-Homocysteine. O-Succinyl-L-homoserine + Hydrogen sulfide <=> L-Homocysteine + Succinate (R01288, EC 2.5.1.-). Catalysed by O-succinylhomoserine sulfhydrylase: BA022_02565.
- Indole-3-acetaldehyde <=> Indole-3-acetate. Indole-3-acetaldehyde + NAD+ + H2O <=> Indole-3-acetate + NADH + H+ (R02678, EC 1.2.1.3). Catalysed by aldehyde dehydrogenase (NAD+): BA022_03405.
- (Indol-3-yl)acetamide <=> Indole-3-acetate. (Indol-3-yl)acetamide + H2O <=> Indole-3-acetate + Ammonia (R03096, EC 3.5.1.4). Catalysed by amidase: BA022_05970.
- 3-Oxoadipyl-CoA <=> 3-Oxoadipate. Succinyl-CoA + 3-Oxoadipate <=> Succinate + 3-Oxoadipyl-CoA (R02990, EC 2.8.3.6). Catalysed by 3-oxoadipate CoA-transferase, alpha subunit: BA022_17995; 3-oxoadipate CoA-transferase, beta subunit: BA022_18000.
- L-Formylkynurenine <=> Formylanthranilate. L-Formylkynurenine + H2O <=> Formylanthranilate + L-Alanine (R03936, EC 3.7.1.3). Catalysed by kynureninase: BA022_01510.
- Formylanthranilate <=> Anthranilate. Formylanthranilate + H2O <=> Formate + Anthranilate (R00988, EC 3.5.1.9). Catalysed by arylformamidase: BA022_01515.
- Anthranilate <=> L-Kynurenine. L-Kynurenine + H2O <=> Anthranilate + L-Alanine (R00987, EC 3.7.1.3). Catalysed by kynureninase: BA022_01510.
- 3-Hydroxyanthranilate <=> Cinnavalininate. 2 3-Hydroxyanthranilate + 4 Oxygen <=> Cinnavalininate + 2 Superoxide + 2 Hydrogen peroxide + 2 H+ (R02670, EC 1.11.1.6). Catalysed by catalase: BA022_00440, BA022_05300.
- Nicotinate D-ribonucleotide <=> Nicotinate. Nicotinate D-ribonucleotide + Diphosphate + ADP + Orthophosphate <=> Nicotinate + 5-Phospho-alpha-D-ribose 1-diphosphate + ATP + H2O + H+ (R01724, EC 6.3.4.21). Catalysed by nicotinate phosphoribosyltransferase: BA022_07150.
- Nicotinate D-ribonucleotide <=> Nicotinate D-ribonucleoside. Nicotinate D-ribonucleotide + H2O <=> Nicotinate D-ribonucleoside + Orthophosphate (R03346, EC 3.1.3.5). Catalysed by 5'-nucleotidase: BA022_09015, BA022_11510; 5'/3'-nucleotidase: BA022_09405; 5'-nucleotidase / UDP-sugar diphosphatase: BA022_11365.
- NAD+ <=> NADP+. ATP + NAD+ <=> ADP + NADP+ (R00104, EC 2.7.1.23). Catalysed by NAD+ kinase: ppnK (BA022_10565).
- NAD+ <=> Nicotinamide. NAD+ + Histone N6-acetyl-L-lysine + H2O <=> Nicotinamide + Histone-L-lysine + O-Acetyl-ADP-ribose + H+ (R10633, EC 2.3.1.286). Catalysed by NAD-dependent protein deacetylase/lipoamidase: BA022_06040.
- NAD+ <=> Nicotinamide. NAD+ + Protein N6-acetyl-L-lysine + H2O <=> Nicotinamide + Protein lysine + O-Acetyl-ADP-ribose + H+ (R10634, EC 2.3.1.286). Catalysed by NAD-dependent protein deacetylase/lipoamidase: BA022_06040.
- NAD+ <=> NADP+. NADPH + NAD+ + H+ <=> NADP+ + NADH + H+ (R13176, EC 7.1.1.1). Catalysed by proton-translocating NAD(P)+ transhydrogenase subunit alpha: BA022_16075, BA022_16085; proton-translocating NAD(P)+ transhydrogenase subunit beta: BA022_16090.
- dGDP <=> dGTP. dGTP + Pyruvate <=> dGDP + Phosphoenolpyruvate (R01858, EC 2.7.1.40). Catalysed by pyruvate kinase: BA022_16065.
- dGDP <=> dGMP. ATP + dGMP <=> ADP + dGDP (R02090, EC 2.7.4.8). Catalysed by guanylate kinase: BA022_10485.
- L-Alanine <=> D-Alanine (R00401, EC 5.1.1.1). Catalysed by alanine racemase: BA022_13965.
- Formate <=> CO2. Formate + NAD+ <=> H+ + CO2 + NADH (R00519, EC 1.17.1.9). Catalysed by formate dehydrogenase major subunit: BA022_18370, BA022_18400; formate dehydrogenase iron-sulfur subunit: BA022_18405; formate dehydrogenase subunit gamma: BA022_18415; formate dehydrogenase beta subunit: BA022_18365.
- 4-Guanidinobutanamide <=> 4-Guanidinobutanoate. 4-Guanidinobutanamide + H2O <=> 4-Guanidinobutanoate + Ammonia (R03180, EC 3.5.1.4). Catalysed by amidase: BA022_05970.
- Indole <=> L-Tryptophan. L-Serine + Indole <=> L-Tryptophan + H2O (R00674, EC 4.2.1.20). Catalysed by tryptophan synthase alpha chain: BA022_00795; tryptophan synthase beta chain: BA022_00800, BA022_05085.
- Pyridoxal phosphate <=> Pyridoxamine phosphate. Pyridoxamine phosphate + H2O + Oxygen <=> Pyridoxal phosphate + Ammonia + Hydrogen peroxide (R00277, EC 1.4.3.5). Catalysed by pyridoxamine 5'-phosphate oxidase: BA022_04160.
- D-Gluconic acid <=> D-Glucono-1,5-lactone. D-Glucono-1,5-lactone + H2O <=> D-Gluconic acid (R01519, EC 3.1.1.17). Catalysed by gluconolactonase: BA022_05095.
- D-Gluconic acid <=> 6-Phospho-D-gluconate. ATP + D-Gluconic acid <=> ADP + 6-Phospho-D-gluconate (R01737, EC 2.7.1.12). Catalysed by gluconokinase: BA022_04185.
- O-Phospho-L-serine <=> L-Cysteine. O-Phospho-L-serine + Hydrogen sulfide <=> L-Cysteine + Orthophosphate (R07274, EC 2.5.1.47). Catalysed by cysteine synthase: BA022_01400, BA022_17395.
- Thymine <=> Thymidine. Thymidine + Orthophosphate <=> Thymine + 2-Deoxy-D-ribose 1-phosphate (R01570, EC 2.4.2.2). Catalysed by purine/pyrimidine-nucleoside phosphorylase: BA022_02530.
- dTTP <=> dTMP. dTTP + H2O <=> dTMP + Diphosphate (R11323, EC 3.6.1.-). Catalysed by nucleoside triphosphate pyrophosphatase: BA022_05555.
- Thymidine <=> dTMP. dTMP + H2O <=> Thymidine + Orthophosphate (R01569, EC 3.1.3.5). Catalysed by 5'-nucleotidase: BA022_09015, BA022_11510; 5'/3'-nucleotidase: BA022_09405; 5'-nucleotidase / UDP-sugar diphosphatase: BA022_11365.
- 3-Hydroxypimeloyl-CoA <=> 3-Oxopimeloyl-CoA. 3-Hydroxypimeloyl-CoA + NAD+ <=> 3-Oxopimeloyl-CoA + NADH + H+ (R05305, EC 1.1.1.35). Catalysed by 3-hydroxyacyl-CoA dehydrogenase: BA022_03115, BA022_12005, BA022_17315.
- 3-Oxopimeloyl-CoA <=> Glutaryl-CoA. 3-Oxopimeloyl-CoA + CoA <=> Glutaryl-CoA + Acetyl-CoA (R05586, EC 2.3.1.16). Catalysed by acetyl-CoA acyltransferase: BA022_03120, BA022_17320, BA022_12000, BA022_14325.
- Biotin <=> Biotinyl-5'-AMP. ATP + Biotin <=> Diphosphate + Biotinyl-5'-AMP (R01074, EC 6.3.4.15). Catalysed by BirA family transcriptional regulator, biotin operon repressor / biotin---[acetyl-CoA-carboxylase] ligase: BA022_15675.
- Biotinyl-5'-AMP <=> Holo-[carboxylase]. Biotinyl-5'-AMP + Apo-[carboxylase] <=> AMP + Holo-[carboxylase] (R05145, EC 6.3.4.15). Catalysed by BirA family transcriptional regulator, biotin operon repressor / biotin---[acetyl-CoA-carboxylase] ligase: BA022_15675.
- HCO3- <=> CO2. HCO3- + H+ <=> CO2 + H2O (R10092, EC 4.2.1.1). Catalysed by carbonic anhydrase: BA022_12750, BA022_17120.
- Tetrahydrobiopterin <=> 4a-Hydroxytetrahydrobiopterin. L-Phenylalanine + Tetrahydrobiopterin + Oxygen <=> L-Tyrosine + 4a-Hydroxytetrahydrobiopterin (R07211, EC 1.14.16.1). Catalysed by phenylalanine-4-hydroxylase: BA022_12250.
- 4a-Hydroxytetrahydrobiopterin <=> Dihydrobiopterin. 4a-Hydroxytetrahydrobiopterin <=> Dihydrobiopterin + H2O (R04734, EC 4.2.1.96). Catalysed by 4a-hydroxytetrahydrobiopterin dehydratase: BA022_00265.
- Tetrahydrobiopterin <=> 7,8-Dihydrobiopterin. Tetrahydrobiopterin + NADP+ <=> 7,8-Dihydrobiopterin + NADPH + H+ (R11765, EC 1.5.1.3). Catalysed by dihydrofolate reductase: BA022_08225.
- L-Ornithine <=> L-Proline. L-Ornithine <=> L-Proline + Ammonia (R00671, EC 4.3.1.12). Catalysed by ornithine cyclodeaminase: BA022_11910.
- O-Acetyl-L-serine <=> S-Sulfo-L-cysteine. O-Acetyl-L-serine + Thiosulfate <=> S-Sulfo-L-cysteine + Acetate (R03132, EC 2.5.1.144). Catalysed by S-sulfo-L-cysteine synthase (O-acetyl-L-serine-dependent): BA022_01765.
- Reduced FMN <=> Dimethylbenzimidazole. Reduced FMN + Oxygen <=> Dimethylbenzimidazole + D-Erythrose 4-phosphate + H2O (R09083, EC 1.13.11.79). Catalysed by 5,6-dimethylbenzimidazole synthase: BA022_01080.
- Reduced FMN <=> Prenylated FMNH2. Dimethylallyl phosphate + Reduced FMN <=> Prenylated FMNH2 + Orthophosphate (R11225, EC 2.5.1.129). Catalysed by flavin prenyltransferase: BA022_00875.
- S-(Hydroxymethyl)glutathione <=> S-Formylglutathione. S-(Hydroxymethyl)glutathione + NAD+ <=> S-Formylglutathione + NADH + H+ (R06983, EC 1.1.1.284). Catalysed by S-(hydroxymethyl)glutathione dehydrogenase / alcohol dehydrogenase: BA022_02235.
- S-Formylglutathione <=> Formate. S-Formylglutathione + H2O <=> Formate + Glutathione (R00527, EC 3.1.2.12). Catalysed by S-formylglutathione hydrolase: BA022_02230.
- Molybdoenzyme molybdenum cofactor <=> Guanylyl molybdenum cofactor. Molybdoenzyme molybdenum cofactor + GTP <=> Guanylyl molybdenum cofactor + Diphosphate (R11581, EC 2.7.7.77). Catalysed by molybdenum cofactor guanylyltransferase: BA022_03385.
- 5-Oxoproline <=> L-Glutamate. ATP + 5-Oxoproline + 2 H2O <=> ADP + Orthophosphate + L-Glutamate (R00251, EC 3.5.2.9). Catalysed by 5-oxoprolinase (ATP-hydrolysing): BA022_07090.
- Propanoate <=> Propanoyl-CoA. ATP + Propanoate + CoA <=> ADP + Orthophosphate + Propanoyl-CoA (R00920, EC 6.2.1.13). Catalysed by acetate---CoA ligase (ADP-forming): BA022_15280, BA022_15730.
- Propanoate <=> Propanoyl-CoA. ATP + Propanoate + CoA <=> AMP + Diphosphate + Propanoyl-CoA (R00925, EC 6.2.1.1, 6.2.1.17). Catalysed by acetyl-CoA synthetase: BA022_09880; propionyl-CoA synthetase: BA022_04980.
- Propanoate <=> Propanoyl phosphate. ATP + Propanoate <=> ADP + Propanoyl phosphate (R01353, EC 2.7.2.1). Catalysed by acetate kinase: BA022_03805.
